glucosinolate biosynthesis from homomethionine in an organism or community that the file does not name
Subsystem of GCF_000154205.1_ASM15420v1_genomic (zimmmermann-kogadeeva-group/GEMsembler), a genome-scale metabolic model of an organism or community that the file does not name. It holds 7 reactions and 4 genes.

1. L-Cysteine hydrogen-sulfide-lyase (deaminating; pyruvate-forming) (rxn00566_c0), EC 4.4.1.13, 4.4.1.6, 4.4.1.8
   H2O + L-Cysteine → Pyruvate + H+ + NH3 + H2S  (cytosol)
   Genes: NZ_DS362220.1_144831_143671 or NZ_DS362236.1_40060_38915 or NZ_DS362240.1_216268_217530 or NZ_DS362242.1_22176_23390

2. L-Cystine L-Cysteine-lyase (deaminating) (rxn01735_c0), EC 4.4.1.13, 4.4.1.6, 4.4.1.8
   H2O + L-Cystine ⇌ Pyruvate + NH3 + Thiocysteine  (cytosol)
   Genes: NZ_DS362220.1_144831_143671 or NZ_DS362236.1_40060_38915 or NZ_DS362240.1_216268_217530 or NZ_DS362242.1_22176_23390

3. Cystathionine L-homocysteine-lyase (deaminating) (rxn00950_c0), EC 4.4.1.13, 4.4.1.6, 4.4.1.8
   H2O + Cystathionine → Pyruvate + NH3 + Homocysteine  (cytosol)
   Genes: NZ_DS362220.1_144831_143671 or NZ_DS362236.1_40060_38915 or NZ_DS362240.1_216268_217530 or NZ_DS362242.1_22176_23390

4. Selenocystathionine L-homocysteine-lyase (deaminating) (rxn03379_c0), EC 4.4.1.13, 4.4.1.6, 4.4.1.8
   H2O + Selenocystathionine → Pyruvate + NH3 + Selenohomocysteine  (cytosol)
   Genes: NZ_DS362220.1_144831_143671 or NZ_DS362236.1_40060_38915 or NZ_DS362240.1_216268_217530 or NZ_DS362242.1_22176_23390

5. S-Alkyl-L-cysteine alkylthiol-lyase (deaminating) (rxn06282_c0), EC 4.4.1.13, 4.4.1.6, 4.4.1.8
   H+ + H2O + S-Alkyl-L-cysteine → Pyruvate + NH3 + Alkyl thiol  (cytosol)
   Genes: NZ_DS362220.1_144831_143671 or NZ_DS362236.1_40060_38915 or NZ_DS362240.1_216268_217530 or NZ_DS362242.1_22176_23390

6. RS-CH2-CH(NH3+)COO- thiol-lyase (deaminating) (rxn06404_c0), EC 4.4.1.13, 4.4.1.6, 4.4.1.8
   H+ + H2O + S-Aryl-L-cysteine → Pyruvate + NH3 + RSH  (cytosol)
   Genes: NZ_DS362220.1_144831_143671 or NZ_DS362236.1_40060_38915 or NZ_DS362240.1_216268_217530 or NZ_DS362242.1_22176_23390

7. L-cystathionine L-homocysteine-lyase (deaminating; pyruvate-forming) (rxn15166_c0), EC 4.4.1.13, 4.4.1.6, 4.4.1.8
   H2O + (2R)-2-azaniumyl-4-{[(2R)-2-azaniumyl-2-carboxylatoethyl]sulfanyl}butanoate → Pyruvate + NH3 + Homocysteine  (cytosol)
   Genes: NZ_DS362220.1_144831_143671 or NZ_DS362236.1_40060_38915 or NZ_DS362240.1_216268_217530 or NZ_DS362242.1_22176_23390